# Histidine metabolism - Bacillus sp. E25
KEGG pathway baez00340
Organism: Bacillus sp. E25 (Prokaryotes > Bacteria > Bacilli > Bacillus)
Genes are placed on KEGG's reference pathway by orthology. The organism may not use every step.
Class: Metabolism > Amino acid metabolism

Histidine biosynthesis, PRPP => histidine (module M00026, complete in this genome)
1. 5-Phospho-alpha-D-ribose 1-diphosphate <=> 1-(5-Phospho-D-ribosyl)-ATP. 1-(5-Phospho-D-ribosyl)-ATP + Diphosphate <=> ATP + 5-Phospho-alpha-D-ribose 1-diphosphate (R01071, EC 2.4.2.17). Catalysed by ATP phosphoribosyltransferase: DPQ26_07445; ATP phosphoribosyltransferase regulatory subunit: DPQ26_07440.
2. 1-(5-Phospho-D-ribosyl)-ATP => Phosphoribosyl-AMP. 1-(5-Phospho-D-ribosyl)-ATP + H2O <=> Phosphoribosyl-AMP + Diphosphate (R04035, EC 3.6.1.31). Catalysed by phosphoribosyl-ATP pyrophosphohydrolase: DPQ26_07480.
3. Phosphoribosyl-AMP => 5-(5-Phospho-D-ribosylaminoformimino)-1-(5-phosphoribosyl)-imidazole-4-carboxamide. Phosphoribosyl-AMP + H2O <=> 5-(5-Phospho-D-ribosylaminoformimino)-1-(5-phosphoribosyl)-imidazole-4-carboxamide (R04037, EC 3.5.4.19). Catalysed by phosphoribosyl-AMP cyclohydrolase: DPQ26_07475.
4. 5-(5-Phospho-D-ribosylaminoformimino)-1-(5-phosphoribosyl)-imidazole-4-carboxamide <=> N-(5'-Phospho-D-1'-ribulosylformimino)-5-amino-1-(5''-phospho-D-ribosyl)-4-imidazolecarboxamide (R04640, EC 5.3.1.16). Catalysed by phosphoribosylformimino-5-aminoimidazole carboxamide ribotide isomerase: hisA (DPQ26_07465).
5. N-(5'-Phospho-D-1'-ribulosylformimino)-5-amino-1-(5''-phospho-D-ribosyl)-4-imidazolecarboxamide => D-erythro-1-(Imidazol-4-yl)glycerol 3-phosphate. N-(5'-Phospho-D-1'-ribulosylformimino)-5-amino-1-(5''-phospho-D-ribosyl)-4-imidazolecarboxamide + L-Glutamine <=> D-erythro-1-(Imidazol-4-yl)glycerol 3-phosphate + 1-(5'-Phosphoribosyl)-5-amino-4-imidazolecarboxamide + L-Glutamate (R04558, EC 4.3.2.10). Catalysed by imidazole glycerol-phosphate synthase subunit HisF: DPQ26_07470; imidazole glycerol-phosphate synthase subunit HisH: hisH (DPQ26_07460).
6. D-erythro-1-(Imidazol-4-yl)glycerol 3-phosphate => 3-(Imidazol-4-yl)-2-oxopropyl phosphate. D-erythro-1-(Imidazol-4-yl)glycerol 3-phosphate <=> 3-(Imidazol-4-yl)-2-oxopropyl phosphate + H2O (R03457, EC 4.2.1.19). Catalysed by imidazoleglycerol-phosphate dehydratase: hisB (DPQ26_07455).
7. 3-(Imidazol-4-yl)-2-oxopropyl phosphate <=> L-Histidinol phosphate. L-Histidinol phosphate + 2-Oxoglutarate <=> 3-(Imidazol-4-yl)-2-oxopropyl phosphate + L-Glutamate (R03243, EC 2.6.1.9). Catalysed by histidinol-phosphate aminotransferase: DPQ26_07995, DPQ26_16120.
8. L-Histidinol phosphate => L-Histidinol. L-Histidinol phosphate + H2O <=> L-Histidinol + Orthophosphate (R03013, EC 3.1.3.15). Catalysed by histidinol-phosphatase (PHP family): DPQ26_07485.
9. L-Histidinol => L-Histidinal. L-Histidinol + NAD+ <=> L-Histidinal + NADH + H+ (R03012, EC 1.1.1.23). Catalysed by histidinol dehydrogenase: hisD (DPQ26_07450).
10. L-Histidinal => L-Histidine. L-Histidinal + H2O + NAD+ <=> L-Histidine + NADH + H+ (R01163, EC 1.1.1.23). Catalysed by histidinol dehydrogenase: hisD.

Histidine degradation, histidine => N-formiminoglutamate => glutamate (module M00045, complete in this genome)
1. L-Histidine => Urocanate. L-Histidine <=> Urocanate + Ammonia (R01168, EC 4.3.1.3). Catalysed by histidine ammonia-lyase: hutH (DPQ26_21095).
2. Urocanate => 4-Imidazolone-5-propanoate. 4-Imidazolone-5-propanoate <=> Urocanate + H2O (R02914, EC 4.2.1.49). Catalysed by urocanate hydratase: hutU (DPQ26_21090).
3. 4-Imidazolone-5-propanoate => N-Formimino-L-glutamate. 4-Imidazolone-5-propanoate + H2O <=> N-Formimino-L-glutamate (R02288, EC 3.5.2.7). Catalysed by imidazolonepropionase: DPQ26_21085.
4. N-Formimino-L-glutamate => N-Formyl-L-glutamate. Reaction R02286. No gene is listed for this step.
5. N-Formyl-L-glutamate => L-Glutamate. Reaction R00525. No gene is listed for this step.
Alternative to steps 4-5: N-Formimino-L-glutamate => L-Glutamate. N-Formimino-L-glutamate + H2O <=> L-Glutamate + Formamide (R02285, EC 3.5.3.8). Catalysed by formiminoglutamase: DPQ26_21080.

Further reactions
Imidazole-4-acetaldehyde => Imidazole-4-acetate. Imidazole-4-acetaldehyde + NAD+ + H2O <=> Imidazole-4-acetate + NADH + H+ (R04065, EC 1.2.1.3). Catalysed by aldehyde dehydrogenase (NAD+): DPQ26_06880, DPQ26_15580, DPQ26_20595.

Modules complete in this genome
Histidine biosynthesis, PRPP => histidine (M00026)
Histidine degradation, histidine => N-formiminoglutamate => glutamate (M00045)
